Fatty Acid Degradation in [Eubacterium] siraeum (metagenomic species pangenome msp_0053)
Subsystem of Gut microbiome atlas model msp_0053, a genome-scale metabolic model of [Eubacterium] siraeum (metagenomic species pangenome msp_0053). It holds 3 reactions.
The model file names no subsystems; reactions are grouped by the subsystem or pathway that their identifiers have in BiGG, VMH, KEGG or MetaCyc, so a group may be only a fragment of its pathway.

1. (S)-3-Hydroxybutanoyl-CoA hydro-lyase, EC 4.2.1.17
   (S)-3-Hydroxybutyryl-CoA ⇌ H2O + Crotonyl-CoA  (cytosol)

2. primary_alcohol:NAD+ oxidoreductase, EC 1.1.1.1, 1.1.1.71
   NADH + H+ + RCHO → NAD + 1-Alcohol  (cytosol)

3. Rubredoxin:NAD+ oxidoreductase, EC 1.18.1.1, 1.18.1.4
   NAD + Reduced rubredoxin ⇌ NADH + H+ + Oxidized rubredoxin  (cytosol)